Reactions with no subsystem in Salinibacter ruber DSM 13855 (part 2 of 3)
Subsystem of Salinibacter ruber DSM 13855 SEED model (ModelSEED/ProjectNotebooks), a genome-scale metabolic model of Salinibacter ruber DSM 13855. It holds 536 reactions and 340 genes.

172. L-Cysteine L-homocysteine-lyase (deaminating), EC 4.4.1.1
   H2O + L-Cysteine → NH3 + Pyruvate + H2S  (cytosol)
   Genes: (peg.1081) or (peg.1287) or (peg.2235)

173. D-fructose transport via PEP:Pyr PTS, EC 2.7.1.69
   Phosphoenolpyruvate [cytosol] + D-Fructose [extracellular] ⇌ Pyruvate [cytosol] + D-fructose-1-phosphate [cytosol]
   Genes: peg.777

174. 1-Deoxy-D-xylulose-5-phosphate pyruvate-lyase (carboxylating), EC 2.2.1.7
   Pyruvate + H+ + Glyceraldehyde3-phosphate → CO2 + 1-deoxy-D-xylulose5-phosphate  (cytosol)
   Genes: GAP FILLING

175. thiazole phosphate synthesis
   ATP + L-Tyrosine + L-Cysteine + 1-deoxy-D-xylulose5-phosphate → H2O + CO2 + PPi + AMP + L-Alanine + 4-Methyl-5--2-phosphoethyl-thiazole + 4-Hydroxy-benzylalcohol  (cytosol)
   Genes: (peg.1070 and peg.1155 and peg.1927 and peg.1929) or (peg.1108 and peg.1155 and peg.1927 and peg.1929) or (peg.1155 and peg.1186 and peg.1927 and peg.1929) or (peg.1155 and peg.1303 and peg.1927 and peg.1929) or (peg.1155 and peg.1756 and peg.1927 and peg.1929)

176. L-methionine:oxidized-thioredoxin S-oxidoreductase, EC 1.8.4.13
   H2O + L-Methionine + trdox ⇌ L-Methionine S-oxide + trdrd  (cytosol)
   Genes: (peg.1006) or (peg.2621 and peg.2622)

177. Ribonucleotide reductase: GDP, EC 1.17.4.1
   GDP + trdrd → H2O + dGDP + trdox  (cytosol)
   Genes: peg.118

178. ATP:nucleoside-diphosphate phosphatransferase, EC 2.7.4.6
   ATP + dGDP ⇌ ADP + dGTP  (cytosol)
   Genes: peg.1007

179. Ribonucleotide reductase: ADP, EC 1.17.4.1
   ADP + trdrd → H2O + dADP + trdox  (cytosol)
   Genes: peg.118

180. 2'-Deoxycytidine diphosphate:oxidized-thioredoxin 2'-oxidoreductase, EC 1.17.4.1
   CDP + trdrd → H2O + dCDP + trdox  (cytosol)
   Genes: peg.118

181. 2'-Deoxyuridine 5'-diphosphate:oxidized-thioredoxin, EC 1.17.4.1
   UDP + trdrd → H2O + dUDP + trdox  (cytosol)
   Genes: peg.118

182. ATP:dTMP phosphotransferase, EC 2.7.4.4
   ATP + dUMP ⇌ ADP + dUDP  (cytosol)
   Genes: peg.29

183. hydrogen peroxide reductase (thioredoxin), EC 1.11.1.-
   H2O2 + trdrd → 2 H2O + trdox  (cytosol)
   Genes: (peg.2039) or (peg.2514)

184. 5-Methyltetrahydrofolate:L-homocysteine S-methyltransferase, EC 2.1.1.13
   Homocysteine + 5-Methyltetrahydrofolate ⇌ L-Methionine + Tetrahydrofolate  (cytosol)
   Genes: GAP FILLING

185. Formate:tetrahydrofolate ligase (ADP-forming), EC 3.5.4.9
   ATP + Formate + Tetrahydrofolate ⇌ ADP + Phosphate + 10-Formyltetrahydrofolate  (cytosol)
   Genes: GAP FILLING

186. 3-demethylubiquinone-9 3-o-methyltransferase, EC 2.1.1.64
   S-Adenosyl-L-methionine + 2-Octaprenyl-3-methyl-5-hydroxy-6-methoxy-1,4-benzoquinone ⇌ S-Adenosyl-homocysteine + Ubiquinone-8  (cytosol)
   Genes: (peg.508) or (peg.931)

187. Phosphatidylglycerol synthase (n-C18:1), EC 2.7.8.5
   Glycerol-3-phosphate + CDP-1,2-dioctadec-11-enoylglycerol ⇌ CMP + Phosphatidylglycerophosphate dioctadec-11-enoyl  (cytosol)
   Genes: (peg.1218) or (peg.2055)

188. Lysophospholipase L2 (2-acylglycerophosphotidate, n-C12:0), EC 3.1.1.5
   H2O + 2-dodecanoyl-sn-glycerol 3-phosphate ⇌ H+ + Glycerol-3-phosphate + ddca  (cytosol)
   Genes: peg.1730

189. glycerol-3-phosphate dehydrogenase (ubiquinone-8), EC 1.1.99.5
   Glycerol-3-phosphate + Ubiquinone-8 → Glycerone-phosphate + Ubiquinol-8  (cytosol)
   Genes: peg.1380

190. Phosphatidylglycerol synthase (n-C12:0), EC 2.7.8.5
   Glycerol-3-phosphate + CDP-1,2-didodecanoylglycerol ⇌ CMP + Phosphatidylglycerophosphate didodecanoyl  (cytosol)
   Genes: (peg.1218) or (peg.2055)

191. Lysophospholipase L1 (2-acylglycerophosphotidate, n-C14:1) (periplasm), EC 3.1.1.5
   H2O + 1-tetradec-7-enoyl-sn-glycerol 3-phosphate ⇌ H+ + Glycerol-3-phosphate + tetradecenoate  (cytosol)
   Genes: peg.1730

192. glycerol-3-phosphate acyltransferase (C16:1), EC 2.3.1.15
   Glycerol-3-phosphate + Hexadecenoyl-ACP → ACP + 1-hexadec-9-enoyl-sn-glycerol 3-phosphate  (cytosol)
   Genes: peg.1397

193. 1-hexadec-7-enoyl-sn-glycerol 3-phosphate O-acyltransferase (n-C16:1), EC 2.3.1.51
   Hexadecenoyl-ACP + 1-hexadec-9-enoyl-sn-glycerol 3-phosphate → ACP + 1,2-dihexadec-9-enoyl-sn-glycerol 3-phosphate  (cytosol)
   Genes: peg.2179

194. CDP-diacylglycerol synthetase (n-C16:1), EC 2.7.7.41
   CTP + 1,2-dihexadec-9-enoyl-sn-glycerol 3-phosphate ⇌ PPi + CDP-1,2-dihexadec-9-enoylglycerol  (cytosol)
   Genes: peg.1621

195. Phosphatidylserine syntase (n-C16:1), EC 2.7.8.8
   L-Serine + CDP-1,2-dihexadec-9-enoylglycerol → CMP + H+ + phosphatidylserine dihexadec-9-enoyl  (cytosol)
   Genes: peg.897

196. Phosphatidylserine decarboxylase (n-C16:1), EC 4.1.1.65
   2 H+ + phosphatidylserine dihexadec-9-enoyl ⇌ CO2 + phosphatidylethanolamine dihexadec-9enoyl  (cytosol)
   Genes: peg.896

197. Lysophospholipase L2 (2-acylglycerophosphotidate, n-C16:1), EC 3.1.1.5
   H2O + 2-hexadec-9-enoyl-sn-glycerol 3-phosphate ⇌ H+ + Glycerol-3-phosphate + hexadecenoate  (cytosol)
   Genes: peg.1730

198. Lysophospholipase L1 (2-acylglycerophosphotidate, n-C12:0) (periplasm), EC 3.1.1.5
   H2O + 1-dodecanoyl-sn-glycerol 3-phosphate ⇌ H+ + Glycerol-3-phosphate + ddca  (cytosol)
   Genes: peg.1730

199. Lysophospholipase L1 (2-acylglycerophosphotidate, n-C18:1) (periplasm), EC 3.1.1.5
   H2O + 1-octadec-11-enoyl-sn-glycerol 3-phosphate ⇌ H+ + Glycerol-3-phosphate + octadecenoate  (cytosol)
   Genes: peg.1730

200. Phosphatidylglycerol synthase (n-C14:1), EC 2.7.8.5
   Glycerol-3-phosphate + CDP-1,2-ditetradec-7-enoylglycerol ⇌ CMP + Phosphatidylglycerophosphate ditetradec-7-enoyl  (cytosol)
   Genes: (peg.1218) or (peg.2055)

201. glycerol-3-phosphate acyltransferase (C18:1), EC 2.3.1.15
   Glycerol-3-phosphate + Octadecenoyl-ACP → ACP + 1-octadec-11-enoyl-sn-glycerol 3-phosphate  (cytosol)
   Genes: peg.1397

202. 1-octadec-7-enoyl-sn-glycerol 3-phosphate O-acyltransferase (n-C18:1), EC 2.3.1.51
   Octadecenoyl-ACP + 1-octadec-11-enoyl-sn-glycerol 3-phosphate → ACP + 1,2-dioctadec-11-enoyl-sn-glycerol 3-phosphate  (cytosol)
   Genes: peg.2179

203. CDP-diacylglycerol synthetase (n-C18:1), EC 2.7.7.41
   CTP + 1,2-dioctadec-11-enoyl-sn-glycerol 3-phosphate ⇌ PPi + CDP-1,2-dioctadec-11-enoylglycerol  (cytosol)
   Genes: peg.1621

204. Phosphatidylserine syntase (n-C18:1), EC 2.7.8.8
   L-Serine + CDP-1,2-dioctadec-11-enoylglycerol → CMP + H+ + phosphatidylserine dioctadec-11-enoyl  (cytosol)
   Genes: peg.897

205. Phosphatidylserine decarboxylase (n-C18:1), EC 4.1.1.65
   2 H+ + phosphatidylserine dioctadec-11-enoyl ⇌ CO2 + phosphatidylethanolamine dioctadec-11-enoyl  (cytosol)
   Genes: peg.896

206. Lysophospholipase L2 (2-acylglycerophosphotidate, n-C18:0), EC 3.1.1.5
   H2O + 2-octadecanoyl-sn-glycerol 3-phosphate ⇌ H+ + Glycerol-3-phosphate + ocdca  (cytosol)
   Genes: peg.1730

207. glycerol-3-phosphate acyltransferase (C16:0), EC 2.3.1.15
   Glycerol-3-phosphate + Palmitoyl-ACP → ACP + 1-hexadecanoyl-sn-glycerol 3-phosphate  (cytosol)
   Genes: peg.1397

208. Lysophospholipase L2 (2-acylglycerophosphotidate, n-C18:0), EC 3.1.1.5
   H2O + 2-octadecanoyl-sn-glycerol 3-phosphate ⇌ H+ + Glycerol-3-phosphate + ocdca_C18H35O2  (cytosol)
   Genes: peg.1730

209. Lysophospholipase L2 (2-acylglycerophosphotidate, n-C16:0), EC 3.1.1.5
   H2O + 2-hexadecanoyl-sn-glycerol 3-phosphate ⇌ H+ + Glycerol-3-phosphate + Palmitate  (cytosol)
   Genes: peg.1730

210. Lysophospholipase L1 (2-acylglycerophosphoglycerol, n-C16:0) (periplasm), EC 3.1.1.5
   H2O + 1-Acyl-sn-glycero-3-phosphoglycerol hexadecanoyl ⇌ H+ + Palmitate + Glycerophosphoglycerol  (cytosol)
   Genes: peg.1730

211. Lysophospholipase L2 (2-acylglycerophosphoglycerol, n-C16:0), EC 3.1.1.5
   H2O + 2-Acyl-sn-glycero-3-phosphoglycerol hexadecanoyl ⇌ H+ + Palmitate + Glycerophosphoglycerol  (cytosol)
   Genes: peg.1730

212. Lysophospholipase L2 (2-acylglycerophosphoglycerol, n-C18:1), EC 3.1.1.5
   H2O + 2-Acyl-sn-glycero-3-phosphoglycerol octadec-11-enoyl ⇌ H+ + Glycerophosphoglycerol + octadecenoate  (cytosol)
   Genes: peg.1730

213. Lysophospholipase L1 (2-acylglycerophosphoglycerol, n-C14:0) (periplasm), EC 3.1.1.5
   H2O + 1-Acyl-sn-glycero-3-phosphoglycerol tetradecanoyl ⇌ H+ + Glycerophosphoglycerol + Myristic acid  (cytosol)
   Genes: peg.1730

214. Lysophospholipase L2 (2-acylglycerophosphoglycerol, n-C18:0), EC 3.1.1.5
   H2O + 2-Acyl-sn-glycero-3-phosphoglycerol octadecanoyl ⇌ H+ + Glycerophosphoglycerol + ocdca_C18H35O2  (cytosol)
   Genes: peg.1730

215. Lysophospholipase L1 (2-acylglycerophosphoglycerol, n-C18:0) (periplasm), EC 3.1.1.5
   H2O + 1-Acyl-sn-glycero-3-phosphoglycerol octadecanoyl ⇌ H+ + Glycerophosphoglycerol + ocdca_C18H35O2  (cytosol)
   Genes: peg.1730

216. Lysophospholipase L1 (2-acylglycerophosphoglycerol, n-C12:0) (periplasm), EC 3.1.1.5
   H2O + 1-Acyl-sn-glycero-3-phosphoglycerol dodecanoyl ⇌ H+ + ddca + Glycerophosphoglycerol  (cytosol)
   Genes: peg.1730

217. Lysophospholipase L2 (2-acylglycerophosphoethanolamine, n-C12:0), EC 3.1.1.5
   H2O + 2-Acyl-sn-glycero-3-phosphoethanolamine dodecanoyl ⇌ H+ + Glycerophosphoethanolamine + ddca  (cytosol)
   Genes: peg.1730

218. Lysophospholipase L1 (2-acylglycerophosphoethanolamine, n-C16:1) (periplasm), EC 3.1.1.5
   H2O + 1-Acyl-sn-glycero-3-phosphoethanolamine hexadec-9-enoyl ⇌ H+ + Glycerophosphoethanolamine + hexadecenoate  (cytosol)
   Genes: peg.1730

219. Lysophospholipase L1 (2-acylglycerophosphoethanolamine, n-C18:1) (periplasm), EC 3.1.1.5
   H2O + L-2-Lysophosphatidylethanolamine ⇌ H+ + Glycerophosphoethanolamine + octadecenoate  (cytosol)
   Genes: peg.1730

220. Lysophospholipase L2 (2-acylglycerophosphoethanolamine, n-C18:1), EC 3.1.1.5
   H2O + 2-Acyl-sn-glycero-3-phosphoethanolamine octadec-11-enoyl ⇌ H+ + Glycerophosphoethanolamine + octadecenoate  (cytosol)
   Genes: peg.1730

221. Lysophospholipase L1 (2-acylglycerophosphoethanolamine, n-C14:0) (periplasm), EC 3.1.1.5
   H2O + 1-Acyl-sn-glycero-3-phosphoethanolamine tetradecanoyl ⇌ H+ + Glycerophosphoethanolamine + Myristic acid  (cytosol)
   Genes: peg.1730

222. Lysophospholipase L2 (2-acylglycerophosphoethanolamine, n-C14:0), EC 3.1.1.5
   H2O + 2-Acyl-sn-glycero-3-phosphoethanolamine tetradecanoyl ⇌ H+ + Glycerophosphoethanolamine + Myristic acid  (cytosol)
   Genes: peg.1730

223. Lysophospholipase L2 (2-acylglycerophosphoethanolamine, n-C18:0), EC 3.1.1.5
   H2O + 2-Acyl-sn-glycero-3-phosphoethanolamine (n-C18:0) ⇌ H+ + Glycerophosphoethanolamine + ocdca  (cytosol)
   Genes: peg.1730

224. Lysophospholipase L1 (2-acylglycerophosphoethanolamine, n-C14:1) (periplasm), EC 3.1.1.5
   H2O + 1-Acyl-sn-glycero-3-phosphoethanolamine tetradec-7-enoyl ⇌ H+ + Glycerophosphoethanolamine + tetradecenoate  (cytosol)
   Genes: peg.1730

225. Lysophospholipase L1 (2-acylglycerophosphoethanolamine, n-C12:0) (periplasm), EC 3.1.1.5
   H2O + 1-Acyl-sn-glycero-3-phosphoethanolamine dodecanoyl ⇌ H+ + Glycerophosphoethanolamine + ddca  (cytosol)
   Genes: peg.1730

226. Lysophospholipase L2 (2-acylglycerophosphoethanolamine, n-C14:1), EC 3.1.1.5
   H2O + 2-Acyl-sn-glycero-3-phosphoethanolamine tetradec-7-enoyl ⇌ H+ + Glycerophosphoethanolamine + tetradecenoate  (cytosol)
   Genes: peg.1730

227. Lysophospholipase L2 (2-acylglycerophosphoglycerol, n-C14:1), EC 3.1.1.5
   H2O + 2-Acyl-sn-glycero-3-phosphoglycerol tetradec-7-enoyl ⇌ H+ + Glycerophosphoglycerol + tetradecenoate  (cytosol)
   Genes: peg.1730

228. Lysophospholipase L1 (2-acylglycerophosphoglycerol, n-C18:0) (periplasm), EC 3.1.1.5
   H2O + 1-Acyl-sn-glycero-3-phosphoglycerol octadecanoyl ⇌ H+ + ocdca + Glycerophosphoglycerol  (cytosol)
   Genes: peg.1730

229. fatty-acid--CoA ligase (octadecanoate), EC 6.2.1.3
   ATP + CoA + H+ + ocdca → PPi + AMP + strcoa  (cytosol)
   Genes: (peg.1129) or (peg.2237) or (peg.2251)

230. Lysophospholipase L2 (2-acylglycerophosphoglycerol, n-C18:0), EC 3.1.1.5
   H2O + 2-Acyl-sn-glycero-3-phosphoglycerol octadecanoyl ⇌ H+ + ocdca + Glycerophosphoglycerol  (cytosol)
   Genes: peg.1730

231. Octadecanoate transport via proton symport
   H+ [extracellular] + ocdca [extracellular] ⇌ H+ [cytosol] + ocdca [cytosol]
   Genes: GAP FILLING

232. Lysophospholipase L1 (2-acylglycerophosphoglycerol, n-C16:1) (periplasm), EC 3.1.1.5
   H2O + 1-Acyl-sn-glycero-3-phosphoglycerol hexadec-9-enoyl ⇌ H+ + Glycerophosphoglycerol + hexadecenoate  (cytosol)
   Genes: peg.1730

233. Lysophospholipase L1 (2-acylglycerophosphoglycerol, n-C18:1) (periplasm), EC 3.1.1.5
   H2O + 1-Acyl-sn-glycero-3-phosphoglycerol octadec-11-enoyl ⇌ H+ + Glycerophosphoglycerol + octadecenoate  (cytosol)
   Genes: peg.1730

234. Lysophospholipase L2 (2-acylglycerophosphoglycerol, n-C14:0), EC 3.1.1.5
   H2O + 2-Acyl-sn-glycero-3-phosphoglycerol tetradecanoyl ⇌ H+ + Glycerophosphoglycerol + Myristic acid  (cytosol)
   Genes: peg.1730

235. Lysophospholipase L2 (2-acylglycerophosphoglycerol, n-C12:0), EC 3.1.1.5
   H2O + 2-Acyl-sn-glycero-3-phosphoglycerol dodecanoyl ⇌ H+ + ddca + Glycerophosphoglycerol  (cytosol)
   Genes: peg.1730

236. Lysophospholipase L2 (2-acylglycerophosphoglycerol, n-C16:1), EC 3.1.1.5
   H2O + 2-Acyl-sn-glycero-3-phosphoglycerol hexadec-9-enoyl ⇌ H+ + Glycerophosphoglycerol + hexadecenoate  (cytosol)
   Genes: peg.1730

237. Lysophospholipase L1 (2-acylglycerophosphoglycerol, n-C14:1) (periplasm), EC 3.1.1.5
   H2O + 1-Acyl-sn-glycero-3-phosphoglycerol tetradec-7-enoyl ⇌ H+ + Glycerophosphoglycerol + tetradecenoate  (cytosol)
   Genes: peg.1730

238. fatty-acid--CoA ligase (hexadecenoate), peroxisomal, EC 6.2.1.3
   ATP + CoA + H+ + hexadecenoate → PPi + AMP + Hexadecenoyl-CoA  (cytosol)
   Genes: (peg.1129) or (peg.2237) or (peg.2251)

239. fatty-acid--CoA ligase (tetradecanoate), EC 6.2.1.3
   ATP + CoA + H+ + Myristic acid → PPi + AMP + Myristoyl-CoA  (cytosol)
   Genes: (peg.1129) or (peg.2237) or (peg.2251)

240. fatty-acid--CoA ligase (octadecenoate), EC 6.2.1.3
   ATP + CoA + H+ + octadecenoate → PPi + AMP + Octadecenoyl-CoA  (cytosol)
   Genes: (peg.1129) or (peg.2237) or (peg.2251)

241. 1-tetradecanoyl-sn-glycerol 3-phosphate O-acyltransferase (n-C12:0), EC 2.3.1.51
   Dodecanoyl-ACP + 1-dodecanoyl-sn-glycerol 3-phosphate → ACP + 1,2-didodecanoyl-sn-glycerol 3-phosphate  (cytosol)
   Genes: peg.2179

242. CDP-diacylglycerol synthetase (n-C12:0), EC 2.7.7.41
   CTP + 1,2-didodecanoyl-sn-glycerol 3-phosphate ⇌ PPi + CDP-1,2-didodecanoylglycerol  (cytosol)
   Genes: peg.1621

243. Phosphatidylserine syntase (n-C12:0), EC 2.7.8.8
   L-Serine + CDP-1,2-didodecanoylglycerol → CMP + H+ + phosphatidylserine didodecanoyl  (cytosol)
   Genes: peg.897

244. Phosphatidylserine decarboxylase (n-C12:0), EC 4.1.1.65
   2 H+ + phosphatidylserine didodecanoyl ⇌ CO2 + phosphatidylethanolamine didodecanoyl  (cytosol)
   Genes: peg.896

245. 5-methyl-3-oxo-hexanoyl-ACP:NADP+ oxidoreductase, EC 1.1.1.0
   NADPH + H+ + 5-methyl-3-oxo-hexanoyl-ACP ⇌ NADP + 5-methyl-3-hydroxy-hexanoyl-ACP  (cytosol)
   Genes: (peg.1074) or (peg.1134) or (peg.2536) or (peg.40) or (peg.681) or (peg.817) or (peg.883)

246. 5-methyl-3-hydroxy-hexanoyl-ACP hydro-lyase, EC 4.2.1.0
   5-methyl-3-hydroxy-hexanoyl-ACP ⇌ H2O + 5-methyl-trans-hex-2-enoyl-ACP  (cytosol)
   Genes: INITIAL GAP FILLING

247. 5-methyl-trans-hex-2-enoyl-ACP:NAD+ oxidoreductase (A-specific), EC 1.3.1.0
   NADH + H+ + 5-methyl-trans-hex-2-enoyl-ACP → NAD + 5-methyl-hexanoyl-ACP  (cytosol)
   Genes: peg.492

248. 5-methyl-hexanoyl-ACP:malonyl-[acyl-carrier-protein] C-acyltransferase (decarboxylating), EC 2.3.1.0
   H+ + Malonyl-acyl-carrierprotein- + 5-methyl-hexanoyl-ACP → CO2 + ACP + 7-methyl-3-oxo-octanoyl-ACP  (cytosol)
   Genes: (peg.2588 and peg.37) or (peg.2602 and peg.37)

249. 7-methyl-3-oxo-octanoyl-ACP:NADP+ oxidoreductase, EC 1.1.1.0
   NADPH + H+ + 7-methyl-3-oxo-octanoyl-ACP ⇌ NADP + 7-methyl-3-hydroxy-octanoyl-ACP  (cytosol)
   Genes: (peg.1074) or (peg.1134) or (peg.2536) or (peg.40) or (peg.681) or (peg.817) or (peg.883)

250. 7-methyl-3-hydroxy-octanoyl-ACP hydro-lyase, EC 4.2.1.0
   7-methyl-3-hydroxy-octanoyl-ACP ⇌ H2O + 7-methyl-trans-oct-2-enoyl-ACP  (cytosol)
   Genes: INITIAL GAP FILLING

251. 7-methyl-trans-oct-2-enoyl-ACP:NAD+ oxidoreductase (A-specific), EC 1.3.1.0
   NADH + H+ + 7-methyl-trans-oct-2-enoyl-ACP → NAD + 7-methyl-octanoyl-ACP  (cytosol)
   Genes: peg.492

252. 7-methyl-octanoyl-ACP:malonyl-[acyl-carrier-protein] C-acyltransferase (decarboxylating), EC 2.3.1.0
   H+ + Malonyl-acyl-carrierprotein- + 7-methyl-octanoyl-ACP → CO2 + ACP + 9-methyl-3-oxo-decanoyl-ACP  (cytosol)
   Genes: (peg.2588 and peg.37) or (peg.2602 and peg.37)

253. 9-methyl-3-oxo-decanoyl-ACP:NADP+ oxidoreductase, EC 1.1.1.0
   NADPH + H+ + 9-methyl-3-oxo-decanoyl-ACP ⇌ NADP + 9-methyl-3-hydroxy-decanoyl-ACP  (cytosol)
   Genes: (peg.1074) or (peg.1134) or (peg.2536) or (peg.40) or (peg.681) or (peg.817) or (peg.883)

254. 9-methyl-3-hydroxy-decanoyl-ACP hydro-lyase, EC 4.2.1.0
   9-methyl-3-hydroxy-decanoyl-ACP ⇌ H2O + 9-methyl-trans-dec-2-enoyl-ACP  (cytosol)
   Genes: INITIAL GAP FILLING

255. 9-methyl-trans-dec-2-enoyl-ACP:NAD+ oxidoreductase (A-specific), EC 1.3.1.0
   NADH + H+ + 9-methyl-trans-dec-2-enoyl-ACP → NAD + 9-methyl-decanoyl-ACP  (cytosol)
   Genes: peg.492

256. 9-methyl-decanoyl-ACP:malonyl-[acyl-carrier-protein] C-acyltransferase (decarboxylating), EC 2.3.1.0
   H+ + Malonyl-acyl-carrierprotein- + 9-methyl-decanoyl-ACP → CO2 + ACP + 11-methyl-3-oxo-dodecanoyl-ACP  (cytosol)
   Genes: (peg.2588 and peg.37) or (peg.2602 and peg.37)

257. 11-methyl-3-oxo-dodecanoyl-ACP:NADP+ oxidoreductase, EC 1.1.1.0
   NADPH + H+ + 11-methyl-3-oxo-dodecanoyl-ACP ⇌ NADP + 11-methyl-3-hydroxy-dodecanoyl-ACP  (cytosol)
   Genes: (peg.1074) or (peg.1134) or (peg.2536) or (peg.40) or (peg.681) or (peg.817) or (peg.883)

258. 11-methyl-3-hydroxy-dodecanoyl-ACP hydro-lyase, EC 4.2.1.0
   11-methyl-3-hydroxy-dodecanoyl-ACP ⇌ H2O + 11-methyl-trans-dodec-2-enoyl-ACP  (cytosol)
   Genes: INITIAL GAP FILLING

259. 11-methyl-trans-dodec-2-enoyl-ACP:NAD+ oxidoreductase (A-specific), EC 1.3.1.0
   NADH + H+ + 11-methyl-trans-dodec-2-enoyl-ACP → NAD + 11-methyl-dodecanoyl-ACP  (cytosol)
   Genes: peg.492

260. 11-methyl-dodecanoyl-ACP:malonyl-[acyl-carrier-protein] C-acyltransferase (decarboxylating), EC 2.3.1.0
   H+ + Malonyl-acyl-carrierprotein- + 11-methyl-dodecanoyl-ACP → CO2 + ACP + 13-methyl-3-oxo-tetra-decanoyl-ACP  (cytosol)
   Genes: (peg.2588 and peg.37) or (peg.2602 and peg.37)

261. 13-methyl-3-oxo-tetra-decanoyl-ACP:NADP+ oxidoreductase, EC 1.1.1.0
   NADPH + H+ + 13-methyl-3-oxo-tetra-decanoyl-ACP ⇌ NADP + 13-methyl-3-hydroxy-tetra-decanoyl-ACP  (cytosol)
   Genes: (peg.1074) or (peg.1134) or (peg.2536) or (peg.40) or (peg.681) or (peg.817) or (peg.883)

262. 13-methyl-3-hydroxy-tetra-decanoyl-ACP hydro-lyase, EC 4.2.1.0
   13-methyl-3-hydroxy-tetra-decanoyl-ACP ⇌ H2O + 13-methyl-trans-tetra-dec-2-enoyl-ACP  (cytosol)
   Genes: INITIAL GAP FILLING

263. 13-methyl-trans-tetra-dec-2-enoyl-ACP:NAD+ oxidoreductase (A-specific), EC 1.3.1.0
   NADH + H+ + 13-methyl-trans-tetra-dec-2-enoyl-ACP → NAD + 13-methyl-tetra-decanoyl-ACP  (cytosol)
   Genes: peg.492

264. 13-methyl-tetra-decanoyl-ACP:malonyl-[acyl-carrier-protein] C-acyltransferase (decarboxylating), EC 2.3.1.0
   H+ + Malonyl-acyl-carrierprotein- + 13-methyl-tetra-decanoyl-ACP → CO2 + ACP + 15-methyl-3-oxo-hexa-decanoyl-ACP  (cytosol)
   Genes: (peg.2588 and peg.37) or (peg.2602 and peg.37)

265. 15-methyl-3-oxo-hexa-decanoyl-ACP:NADP+ oxidoreductase, EC 1.1.1.0
   NADPH + H+ + 15-methyl-3-oxo-hexa-decanoyl-ACP ⇌ NADP + 15-methyl-3-hydroxy-hexa-decanoyl-ACP  (cytosol)
   Genes: (peg.1074) or (peg.1134) or (peg.2536) or (peg.40) or (peg.681) or (peg.817) or (peg.883)

266. 15-methyl-3-hydroxy-hexa-decanoyl-ACP hydro-lyase, EC 4.2.1.0
   15-methyl-3-hydroxy-hexa-decanoyl-ACP ⇌ H2O + 15-methyl-trans-hexa-dec-2-enoyl-ACP  (cytosol)
   Genes: INITIAL GAP FILLING

267. 15-methyl-trans-hexa-dec-2-enoyl-ACP:NAD+ oxidoreductase (A-specific), EC 1.3.1.0
   NADH + H+ + 15-methyl-trans-hexa-dec-2-enoyl-ACP → NAD + 15-methyl-hexa-decanoyl-ACP  (cytosol)
   Genes: peg.492

268. 4-methyl-3-oxo-hexanoyl-ACP:NADP+ oxidoreductase, EC 1.1.1.0
   NADPH + H+ + 4-methyl-3-oxo-hexanoyl-ACP ⇌ NADP + 4-methyl-3-hydroxy-hexanoyl-ACP  (cytosol)
   Genes: (peg.1074) or (peg.1134) or (peg.2536) or (peg.40) or (peg.681) or (peg.817) or (peg.883)

269. 4-methyl-3-hydroxy-hexanoyl-ACP hydro-lyase, EC 4.2.1.0
   4-methyl-3-hydroxy-hexanoyl-ACP ⇌ H2O + 4-methyl-trans-hex-2-enoyl-ACP  (cytosol)
   Genes: INITIAL GAP FILLING

270. 4-methyl-trans-hex-2-enoyl-ACP:NAD+ oxidoreductase (A-specific), EC 1.3.1.0
   NADH + H+ + 4-methyl-trans-hex-2-enoyl-ACP → NAD + 4-methyl-hexanoyl-ACP  (cytosol)
   Genes: peg.492

271. 4-methyl-hexanoyl-ACP:malonyl-[acyl-carrier-protein] C-acyltransferase (decarboxylating), EC 2.3.1.0
   H+ + Malonyl-acyl-carrierprotein- + 4-methyl-hexanoyl-ACP → CO2 + ACP + 6-methyl-3-oxo-octanoyl-ACP  (cytosol)
   Genes: (peg.2588 and peg.37) or (peg.2602 and peg.37)

272. 6-methyl-3-oxo-octanoyl-ACP:NADP+ oxidoreductase, EC 1.1.1.0
   NADPH + H+ + 6-methyl-3-oxo-octanoyl-ACP ⇌ NADP + 6-methyl-3-hydroxy-octanoyl-ACP  (cytosol)
   Genes: (peg.1074) or (peg.1134) or (peg.2536) or (peg.40) or (peg.681) or (peg.817) or (peg.883)

273. 6-methyl-3-hydroxy-octanoyl-ACP hydro-lyase, EC 4.2.1.0
   6-methyl-3-hydroxy-octanoyl-ACP ⇌ H2O + 6-methyl-trans-oct-2-enoyl-ACP  (cytosol)
   Genes: INITIAL GAP FILLING

274. 6-methyl-trans-oct-2-enoyl-ACP:NAD+ oxidoreductase (A-specific), EC 1.3.1.0
   NADH + H+ + 6-methyl-trans-oct-2-enoyl-ACP → NAD + 6-methyl-octanoyl-ACP  (cytosol)
   Genes: peg.492

275. 6-methyl-octanoyl-ACP:malonyl-[acyl-carrier-protein] C-acyltransferase (decarboxylating), EC 2.3.1.0
   H+ + Malonyl-acyl-carrierprotein- + 6-methyl-octanoyl-ACP → CO2 + ACP + 8-methyl-3-oxo-decanoyl-ACP  (cytosol)
   Genes: (peg.2588 and peg.37) or (peg.2602 and peg.37)

276. 8-methyl-3-oxo-decanoyl-ACP:NADP+ oxidoreductase, EC 1.1.1.0
   NADPH + H+ + 8-methyl-3-oxo-decanoyl-ACP ⇌ NADP + 8-methyl-3-hydroxy-decanoyl-ACP  (cytosol)
   Genes: (peg.1074) or (peg.1134) or (peg.2536) or (peg.40) or (peg.681) or (peg.817) or (peg.883)

277. 8-methyl-3-hydroxy-decanoyl-ACP hydro-lyase, EC 4.2.1.0
   8-methyl-3-hydroxy-decanoyl-ACP ⇌ H2O + 8-methyl-trans-dec-2-enoyl-ACP  (cytosol)
   Genes: INITIAL GAP FILLING

278. 8-methyl-trans-dec-2-enoyl-ACP:NAD+ oxidoreductase (A-specific), EC 1.3.1.0
   NADH + H+ + 8-methyl-trans-dec-2-enoyl-ACP → NAD + 8-methyl-decanoyl-ACP  (cytosol)
   Genes: peg.492

279. 8-methyl-decanoyl-ACP:malonyl-[acyl-carrier-protein] C-acyltransferase (decarboxylating), EC 2.3.1.0
   H+ + Malonyl-acyl-carrierprotein- + 8-methyl-decanoyl-ACP → CO2 + ACP + 10-methyl-3-oxo-dodecanoyl-ACP  (cytosol)
   Genes: (peg.2588 and peg.37) or (peg.2602 and peg.37)

280. 10-methyl-3-oxo-dodecanoyl-ACP:NADP+ oxidoreductase, EC 1.1.1.0
   NADPH + H+ + 10-methyl-3-oxo-dodecanoyl-ACP ⇌ NADP + 10-methyl-3-hydroxy-dodecanoyl-ACP  (cytosol)
   Genes: (peg.1074) or (peg.1134) or (peg.2536) or (peg.40) or (peg.681) or (peg.817) or (peg.883)

281. 10-methyl-3-hydroxy-dodecanoyl-ACP hydro-lyase, EC 4.2.1.0
   10-methyl-3-hydroxy-dodecanoyl-ACP ⇌ H2O + 10-methyl-trans-dodec-2-enoyl-ACP  (cytosol)
   Genes: INITIAL GAP FILLING

282. 10-methyl-trans-dodec-2-enoyl-ACP:NAD+ oxidoreductase (A-specific), EC 1.3.1.0
   NADH + H+ + 10-methyl-trans-dodec-2-enoyl-ACP → NAD + 10-methyl-dodecanoyl-ACP  (cytosol)
   Genes: peg.492

283. 10-methyl-dodecanoyl-ACP:malonyl-[acyl-carrier-protein] C-acyltransferase (decarboxylating), EC 2.3.1.0
   H+ + Malonyl-acyl-carrierprotein- + 10-methyl-dodecanoyl-ACP → CO2 + ACP + 12-methyl-3-oxo-tetra-decanoyl-ACP  (cytosol)
   Genes: (peg.2588 and peg.37) or (peg.2602 and peg.37)

284. 12-methyl-3-oxo-tetra-decanoyl-ACP:NADP+ oxidoreductase, EC 1.1.1.0
   NADPH + H+ + 12-methyl-3-oxo-tetra-decanoyl-ACP ⇌ NADP + 12-methyl-3-hydroxy-tetra-decanoyl-ACP  (cytosol)
   Genes: (peg.1074) or (peg.1134) or (peg.2536) or (peg.40) or (peg.681) or (peg.817) or (peg.883)

285. 12-methyl-3-hydroxy-tetra-decanoyl-ACP hydro-lyase, EC 4.2.1.0
   12-methyl-3-hydroxy-tetra-decanoyl-ACP ⇌ H2O + 12-methyl-trans-tetra-dec-2-enoyl-ACP  (cytosol)
   Genes: INITIAL GAP FILLING

286. 12-methyl-trans-tetra-dec-2-enoyl-ACP:NAD+ oxidoreductase (A-specific), EC 1.3.1.0
   NADH + H+ + 12-methyl-trans-tetra-dec-2-enoyl-ACP → NAD + 12-methyl-tetra-decanoyl-ACP  (cytosol)
   Genes: peg.492

287. 12-methyl-tetra-decanoyl-ACP:malonyl-[acyl-carrier-protein] C-acyltransferase (decarboxylating), EC 2.3.1.0
   H+ + Malonyl-acyl-carrierprotein- + 12-methyl-tetra-decanoyl-ACP → CO2 + ACP + 14-methyl-3-oxo-hexa-decanoyl-ACP  (cytosol)
   Genes: (peg.2588 and peg.37) or (peg.2602 and peg.37)

288. 14-methyl-3-oxo-hexa-decanoyl-ACP:NADP+ oxidoreductase, EC 1.1.1.0
   NADPH + H+ + 14-methyl-3-oxo-hexa-decanoyl-ACP ⇌ NADP + 14-methyl-3-hydroxy-hexa-decanoyl-ACP  (cytosol)
   Genes: (peg.1074) or (peg.1134) or (peg.2536) or (peg.40) or (peg.681) or (peg.817) or (peg.883)

289. 14-methyl-3-hydroxy-hexa-decanoyl-ACP hydro-lyase, EC 4.2.1.0
   14-methyl-3-hydroxy-hexa-decanoyl-ACP ⇌ H2O + 14-methyl-trans-hexa-dec-2-enoyl-ACP  (cytosol)
   Genes: INITIAL GAP FILLING

290. 14-methyl-trans-hexa-dec-2-enoyl-ACP:NAD+ oxidoreductase (A-specific), EC 1.3.1.0
   NADH + H+ + 14-methyl-trans-hexa-dec-2-enoyl-ACP → NAD + 14-methyl-hexa-decanoyl-ACP  (cytosol)
   Genes: peg.492

291. 4-methyl-3-oxo-pentanoyl-ACP:NADP+ oxidoreductase, EC 1.1.1.0
   NADPH + H+ + 4-methyl-3-oxo-pentanoyl-ACP ⇌ NADP + 4-methyl-3-hydroxy-pentanoyl-ACP  (cytosol)
   Genes: (peg.1074) or (peg.1134) or (peg.2536) or (peg.40) or (peg.681) or (peg.817) or (peg.883)

292. 1-tetradec-7-enoyl-sn-glycerol 3-phosphate O-acyltransferase (n-C14:1), EC 2.3.1.51
   Tetradecenoyl-ACP + 1-tetradec-7-enoyl-sn-glycerol 3-phosphate → ACP + 1,2-ditetradec-7-enoyl-sn-glycerol 3-phosphate  (cytosol)
   Genes: peg.2179

293. CDP-diacylglycerol synthetase (n-C14:1), EC 2.7.7.41
   CTP + 1,2-ditetradec-7-enoyl-sn-glycerol 3-phosphate ⇌ PPi + CDP-1,2-ditetradec-7-enoylglycerol  (cytosol)
   Genes: peg.1621

294. Phosphatidylserine syntase (n-C14:1), EC 2.7.8.8
   L-Serine + CDP-1,2-ditetradec-7-enoylglycerol → CMP + H+ + phosphatidylserine ditetradec-7-enoyl  (cytosol)
   Genes: peg.897

295. Phosphatidylserine decarboxylase (n-C14:1), EC 4.1.1.65
   2 H+ + phosphatidylserine ditetradec-7-enoyl ⇌ CO2 + phosphatidylethanolamine ditetradec-7-enoyl  (cytosol)
   Genes: peg.896

296. L-methionine S-oxide transport via ABC system
   H2O [cytosol] + ATP [cytosol] + L-Methionine S-oxide [extracellular] → ADP [cytosol] + Phosphate [cytosol] + H+ [cytosol] + L-Methionine S-oxide [cytosol]
   Genes: peg.2320

297. succinate dehyrdogenase
   FADH2 + Ubiquinone-8 → FAD + Ubiquinol-8  (cytosol)
   Genes: (peg.2312) or (peg.446 and peg.447 and peg.449)

298. Lysophospholipase L1 (2-acylglycerophosphoethanolamine, n-C18:0) (periplasm), EC 3.1.1.5
   H2O + H+ + L-2-Lysophosphatidylethanolamine → Glycerophosphoethanolamine + ocdca  (cytosol)
   Genes: peg.1730

299. (S)-Hydroxyhexanoyl-CoA hydro-lyase, EC 4.2.1.17
   (S)-Hydroxyhexanoyl-CoA ⇌ H2O + (2E)-Hexenoyl-CoA  (cytosol)
   Genes: (peg.1376) or (peg.1393)

300. acyl-CoA dehydrogenase (hexanoyl-CoA), EC 1.3.99.3
   NADH + H+ + (2E)-Hexenoyl-CoA → NAD + Hexanoyl-CoA  (cytosol)
   Genes: (peg.105) or (peg.1133) or (peg.1638) or (peg.482)

301. Indole-3-acetamide amidohydrolase, EC 3.5.1.4
   H2O + Indole-3-acetamide → NH3 + Indoleacetate  (cytosol)
   Genes: (peg.1430) or (peg.1820)

302. NADPH:NAD+ oxidoreductase (B-specific), EC 1.6.1.1
   NAD + NADPH ⇌ NADH + NADP  (cytosol)
   Genes: peg.2086 and peg.2087 and peg.2088

303. FACOAL170(ISO), EC 6.2.1.3
   ATP + CoA + H+ + fa11 → PPi + AMP + fa11coa  (cytosol)
   Genes: (peg.1129) or (peg.2237) or (peg.2251)

304. Ammonia transport via diffusion
   NH3 [extracellular] ⇌ NH3 [cytosol]
   Genes: peg.2257

305. Heme O synthase, EC 2.5.1.-
   H2O + Heme + Farnesyldiphosphate ⇌ PPi + hemeO  (cytosol)
   Genes: peg.2241

306. L-Arabinose-ABC transport
   H2O [cytosol] + ATP [cytosol] + L-Arabinose [extracellular] → ADP [cytosol] + Phosphate [cytosol] + H+ [cytosol] + L-Arabinose [cytosol]
   Genes: peg.1385

307. Propanoate:CoA ligase (ADP-forming), EC 6.2.1.13
   ATP + CoA + Propionate ⇌ ADP + Phosphate + Propionyl-CoA  (cytosol)
   Genes: (peg.1592) or (peg.1720)

308. Mercury (Hg+2) ABC transporter
   H2O [cytosol] + ATP [cytosol] + Hg2+ [cytosol] → ADP [cytosol] + Phosphate [cytosol] + H+ [cytosol] + Hg2+ [extracellular]
   Genes: (peg.101) or (peg.1505) or (peg.293)

309. L-Valine-ABC transport, EC 3.6.3.22
   H2O [cytosol] + ATP [cytosol] + L-Valine [extracellular] → ADP [cytosol] + Phosphate [cytosol] + H+ [cytosol] + L-Valine [cytosol]
   Genes: peg.1960

310. isoheptadecanoyl-lipoteichoic acid synthesis (n=24), linked, N-acetylglucosamine substituted, EC 2.7.8.-
   24 UDP-N-acetylglucosamine + Isoheptadecanoyllipoteichoic acid (n=24), linked, unsubstituted ⇌ 24 UDP + Isoheptadecanoyllipoteichoic acid (n=24), linked, N-acetyl-D-glucosamine  (cytosol)
   Genes: (peg.235) or (peg.575)

311. sulfate transport in via proton symport, EC 2.A.53.-.-
   Sulfate [extracellular] + H+ [extracellular] ⇌ Sulfate [cytosol] + H+ [cytosol]
   Genes: (peg.2121) or (peg.542)

312. Sulfate adenyltransferase, EC 2.7.7.4
   H2O + ATP + GTP + Sulfate ⇌ Phosphate + PPi + GDP + APS  (cytosol)
   Genes: peg.539

313. Betaine-ABC transport, EC 3.A.1.12.-
   H2O [cytosol] + ATP [cytosol] + BET [extracellular] → ADP [cytosol] + Phosphate [cytosol] + H+ [cytosol] + BET [cytosol]
   Genes: (peg.2268) or (peg.2336 and peg.2337) or (peg.310) or (peg.395 and peg.396 and peg.397 and peg.398)

314. ATP:GTP 3'-pyrophosphotransferase, EC 2.7.6.5
   ATP + GTP ⇌ AMP + Guanosine 5'-triphosphate,3'-diphosphate  (cytosol)
   Genes: peg.996

315. magnesium transport in/out via permease (no H+), EC 1.A.35.-.-
   Mg [extracellular] → Mg [cytosol]
   Genes: peg.745

316. 2,3-Dihydroxy-3-methylbutanoate:NADP+ oxidoreductase (isomerizing), EC 1.1.1.86
   NADPH + H+ + ALCTT ⇌ NADP + 2,3-Dihydroxy-isovalerate  (cytosol)
   Genes: peg.2029

317. NAD(P) transhydrogenase, EC 1.6.1.1
   NADH [cytosol] + NADP [cytosol] + 2 H+ [extracellular] ⇌ NAD [cytosol] + NADPH [cytosol] + 2 H+ [cytosol]
   Genes: peg.2086 and peg.2087 and peg.2088

318. L-methionine R-oxide transport via ABC system
   H2O [cytosol] + ATP [cytosol] + L-methionine R-oxide [extracellular] → ADP [cytosol] + Phosphate [cytosol] + H+ [cytosol] + L-methionine R-oxide [cytosol]
   Genes: peg.2320

319. NADPH:protein-disulfide oxidoreductase, EC 1.8.1.8
   NADP + Protein dithiol ⇌ NADPH + H+ + Protein disulfide  (cytosol)
   Genes: peg.2560

320. iron (III) dicitrate transport via ABC system
   H2O [cytosol] + ATP [cytosol] + 2 Citrate [extracellular] + fe3 [extracellular] → ADP [cytosol] + Phosphate [cytosol] + H+ [cytosol] + 2 Citrate [cytosol] + fe3 [cytosol]
   Genes: peg.783

321. Fe(II):oxygen oxidoreductase, EC 1.16.3.1
   O2 + 4 H+ + 4 Fe2+ ⇌ 2 H2O + 4 fe3  (cytosol)
   Genes: (peg.1042) or (peg.297)

322. L-Leucine-ABC transport, EC 3.6.3.22
   H2O [cytosol] + ATP [cytosol] + L-Leucine [extracellular] → ADP [cytosol] + Phosphate [cytosol] + H+ [cytosol] + L-Leucine [cytosol]
   Genes: peg.1960

323. Undecaprenyl-diphospho-N-acetylmuramoyl-(N-acetylglucosamine)-, EC 6.3.1.2
   ATP + NH3 + Undecaprenyl-diphospho-N-acetylmuramoyl-(N-acetylglucosamine)-L-alanyl-D-glutamyl-L-lysyl-D-alanyl-D-alanine → ADP + Phosphate + H+ + Undecaprenyl-diphospho-N-acetylmuramoyl-(N-acetylglucosamine)-L-alanyl-D-glutaminyl-L-lysyl-D-alanyl-D-alanine  (cytosol)
   Genes: peg.350

324. 10-methyl-trans-undec-2-enoyl-ACP:NAD+ oxidoreductase (A-specific), EC 1.3.1.0
   NADH + H+ + 10-methyl-trans-undec-2-enoyl-ACP → NAD + 10-methyl-undecanoyl-ACP  (cytosol)
   Genes: peg.492

325. 10-methyl-undecanoyl-ACP:malonyl-[acyl-carrier-protein] C-acyltransferase (decarboxylating), EC 2.3.1.0
   H+ + Malonyl-acyl-carrierprotein- + 10-methyl-undecanoyl-ACP → CO2 + ACP + 12-methyl-3-oxo-tridecanoyl-ACP  (cytosol)
   Genes: (peg.2588 and peg.37) or (peg.2602 and peg.37)

326. 12-methyl-3-oxo-tridecanoyl-ACP:NADP+ oxidoreductase, EC 1.1.1.0
   NADPH + H+ + 12-methyl-3-oxo-tridecanoyl-ACP ⇌ NADP + 12-methyl-3-hydroxy-tridecanoyl-ACP  (cytosol)
   Genes: (peg.1074) or (peg.1134) or (peg.2536) or (peg.40) or (peg.681) or (peg.817) or (peg.883)

327. ATP:lipoate adenylyltransferase, EC 2.7.7.63
   ATP + H+ + Lipoate ⇌ PPi + Lipoyl-AMP  (cytosol)
   Genes: peg.214

328. NCAIR synthetase and NCAIR mutase
   ATP + H2CO3 + AIR → ADP + Phosphate + H+ + 5'-Phosphoribosyl-4-carboxy-5-aminoimidazole  (cytosol)
   Genes: peg.1530 and peg.1531

329. cpd00155 phosphorylase, EC 2.4.1.1
   Phosphate + H+ + Glycogen ⇌ Glucose-1-phosphate + glycogen(n-1)  (cytosol)
   Genes: peg.66

330. UTP:alpha-D-glucose-1-phosphate uridylyltransferase, EC 2.7.7.9
   UTP + Glucose-1-phosphate ⇌ PPi + UDP-glucose  (cytosol)
   Genes: GAP FILLING

331. galactosyltransferase I (LPS core synthesis), EC 2.4.1.-
   UDP-glucose + glucosyl-inner core oligosaccharide lipid A ⇌ UDP + galactosyl-glucosyl-inner core oligosaccharide lipid A  (cytosol)
   Genes: INITIAL GAP FILLING

332. glucosyltransferase II (LPS core synthesis), EC 2.4.1.-
   UDP-glucose + galactosyl-glucosyl-inner core oligosaccharide lipid A ⇌ UDP + glucosyl-galactosyl-glucosyl-inner core oligosaccharide lipid A  (cytosol)
   Genes: INITIAL GAP FILLING

333. glucosyltransferase III (LPS core synthesis), EC 2.4.1.-
   UDP-glucose + glucosyl-galactosyl-glucosyl-inner core oligosaccharide lipid A ⇌ UDP + glucosyl-glucosyl-galactosyl-glucosyl-inner core oligosaccharide lipid A  (cytosol)
   Genes: INITIAL GAP FILLING

334. heptosyltransferase IV (LPS core synthesis), EC 2.4.1.56
   ADP-L-glycero-D-manno-heptose + glucosyl-glucosyl-galactosyl-glucosyl-inner core oligosaccharide lipid A ⇌ ADP + core oligosaccharide lipid A  (cytosol)
   Genes: INITIAL GAP FILLING

335. glucosyltransferase I (LPS core synthesis), EC 2.4.1.-
   UDP-glucose + inner core oligosaccharide lipid A ⇌ UDP + glucosyl-inner core oligosaccharide lipid A  (cytosol)
   Genes: INITIAL GAP FILLING

336. ATP synthase (four protons for one ATP), EC 3.6.3.14
   ADP [cytosol] + Phosphate [cytosol] + 4 H+ [extracellular] ⇌ H2O [cytosol] + ATP [cytosol] + 3 H+ [cytosol]
   Genes: peg.2299 and peg.2300 and peg.849 and peg.850 and peg.851 and peg.852 and peg.853

337. ATP:Sedoheptulose 7-phosphate 1-phosphotransferase, EC 2.7.1.11
   ATP + Sedoheptulose7-phosphate ⇌ ADP + Sedoheptulose 1,7-bisphosphate  (cytosol)
   Genes: (peg.1997) or (peg.763)

338. Reduced azurin:oxygen oxidoreductase, EC 1.7.2.1
   H2O + NO + Oxidized azurin ⇌ 2 H+ + Nitrite + Reduced azurin  (cytosol)
   Genes: peg.292

339. NG,NG-Dimethyl-L-arginine dimethylamidohydrolase, EC 3.5.3.18
   H2O + NG,NG-Dimethyl-L-arginine → Citrulline + (CH3)2NH  (cytosol)
   Genes: peg.1115

340. Vitamin ABC transport
   H2O [cytosol] + ATP [cytosol] + Vitamin B12 [extracellular] → ADP [cytosol] + Phosphate [cytosol] + H+ [cytosol] + Vitamin B12 [cytosol]
   Genes: (peg.1144 and peg.1145) or (peg.1210) or (peg.2577 and peg.2578 and peg.2580) or (peg.805) or (peg.857)

341. 1,4-beta-D-Glucan glucohydrolase, EC 3.2.1.74
   H2O + CELB ⇌ 2 D-Glucose  (cytosol)
   Genes: peg.2688

342. beta-glucosidase (methyl-alpha-D-glucoside), EC 3.2.1.21
   H2O + alpha-Methyl-D-glucoside ⇌ D-Glucose + Methanol  (cytosol)
   Genes: peg.2688

343. xylose isomerase, EC 5.3.1.5
   D-Glucose ⇌ D-Fructose  (cytosol)
   Genes: peg.915

344. beta-glucosidase, EC 3.2.1.21
   H2O + beta-Methylglucoside ⇌ D-Glucose + Methanol  (cytosol)
   Genes: peg.2688

345. (S)-Hydroxydecanoyl-CoA hydro-lyase, EC 4.2.1.17
   (S)-Hydroxydecanoyl-CoA ⇌ H2O + (2E)-Decenoyl-CoA  (cytosol)
   Genes: (peg.1376) or (peg.1393)